Cardiolipin Biosynthesis CL(18:1(9Z)/18:2(9Z,12Z)/16:0/22:6(4Z,7Z,10Z,13Z,16Z,19Z)) (SMP0292235)

Organism: Mus musculus
Category: Metabolite Pathway / Metabolic

Summary
Cardiolipin (CL) is an important component of the inner mitochondrial membrane where it constitutes about 20% of the total lipid composition. It is essential for the optimal function of numerous enzymes that are involved in mitochondrial energy metabolism (Wikipedia). Cardiolipin biosynthesis occurs mainly in the mitochondria, but there also exists an alternative synthesis route for CDP-diacylglycerol that takes place in the endoplasmic reticulum. This second route may supplement this pathway. All membrane-localized enzymes are coloured dark green in the image. First, dihydroxyacetone phosphate (or glycerone phosphate) from glycolysis is used by the cytosolic enzyme glycerol-3-phosphate dehydrogenase [NAD(+)] to synthesize sn-glycerol 3-phosphate. Second, the mitochondrial outer membrane enzyme glycerol-3-phosphate acyltransferase esterifies an acyl-group to the sn-1 position of sn-glycerol 3-phosphate to form 1-acyl-sn-glycerol 3-phosphate (lysophosphatidic acid or LPA). Third, the enzyme 1-acyl-sn-glycerol-3-phosphate acyltransferase converts LPA into phosphatidic acid (PA or 1,2-diacyl-sn-glycerol 3-phosphate) by esterifying an acyl-group to the sn-2 position of the glycerol backbone. PA is then transferred to the inner mitochondrial membrane to continue cardiolipin synthesis. Fourth, magnesium-dependent phosphatidate cytidylyltransferase catalyzes the conversion of PA into CDP-diacylglycerol. Fifth, CDP-diacylglycerol--glycerol-3-phosphate 3-phosphatidyltransferase synthesizes phosphatidylglycerophosphate (PGP). Sixth, phosphatidylglycerophosphatase and protein-tyrosine phosphatase dephosphorylates PGP to form phosphatidylglycerol (PG). Last, cardiolipin synthase catalyzes the synthesis of cardiolipin by transferring a phosphatidyl group from a second CDP-diacylglycerol to PG. It requires a divalent metal cation cofactor.

Reactions among these elements
1. Dihydroxyacetone phosphate + NADH => Glycerol 3-phosphate + NAD; enzyme: Glycerol-3-phosphate dehydrogenase [NAD(+)], cytoplasmic (Gpd1)
2. Oleoyl-CoA + Glycerol 3-phosphate => Coenzyme A + LysoPA(18:1(9Z)/0:0); enzyme: Glycerol-3-phosphate acyltransferase (Gpam), glycerol-3-phosphate acyltransferase
3. LysoPA(18:1(9Z)/0:0) + Linoleoyl-CoA => PA(18:1(9Z)/18:2(9Z,12Z)) + Coenzyme A; enzyme: 1-Acyl-sn-glycerol-3-phosphate acyltransferase epsilon (Agpat5)
4. Cytidine triphosphate + PA(18:1(9Z)/18:2(9Z,12Z)) => Pyrophosphate + CDP-DG(18:1(9Z)/18:2(9Z,12Z)); enzyme: Phosphatidate cytidylyltransferase 2 (Cds2)
5. CDP-DG(18:1(9Z)/18:2(9Z,12Z)) + Glycerol 3-phosphate => PGP(18:1(9Z)/18:2(9Z,12Z)) + Cytidine monophosphate; enzyme: CDP-diacylglycerol--glycerol-3-phosphate 3-phosphatidyltransferase, mitochondrial (Pgs1)

Proteins
Glycerol-3-phosphate dehydrogenase [NAD(+)], cytoplasmic (Gpd1, P13707); Glycerol-3-phosphate dehydrogenase [NAD(+)], cytoplasmic (Gpd1, Q5DTS5); 1-Acyl-sn-glycerol-3-phosphate acyltransferase epsilon (Agpat5, Q9D1E8); 1-acyl-sn-glycerol-3-phosphate acyltransferase epsilon (Agpat5, Q8CGN6); Phosphatidate cytidylyltransferase 2 (Cds2, Q99L43); Phosphatidate cytidylyltransferase 2 (Cds2, Q6NSU1); CDP-diacylglycerol--glycerol-3-phosphate 3-phosphatidyltransferase, mitochondrial (Pgs1, Q8BHF7); CDP-diacylglycerol--glycerol-3-phosphate 3-phosphatidyltransferase, mitochondrial (Pgs1, Q8R4R7); Phosphatidylglycerophosphatase and protein-tyrosine phosphatase 1 (Ptpmt1, Q66GT5); Phosphatidylglycerophosphatase and protein-tyrosine phosphatase 1 (Ptpmt1, Q9D622); Glycerol-3-phosphate acyltransferase; Cardiolipin synthase

Genes in the diagram
Gpam, Crls1

Metabolites
CDP-DG(16:0/22:6(4Z,7Z,10Z,13Z,16Z,19Z)); CDP-DG(18:1(9Z)/18:2(9Z,12Z)); Coenzyme A; Cytidine monophosphate; Cytidine triphosphate; Dihydroxyacetone phosphate; Glycerol 3-phosphate; Hydrogen Ion; Linoleoyl-CoA; LysoPA(18:1(9Z)/0:0); NAD; NADH; Oleoyl-CoA; PA(18:1(9Z)/18:2(9Z,12Z)); PG(16:0/16:0); PGP(18:1(9Z)/18:2(9Z,12Z)); Phosphate; Pyrophosphate; Water

References
PMID 3027100, PMID 3755721, PMID 3015943, PMID 1721057, PMID 16682971, PMID 16141072